One subsystem of Generated by homology with MetaCyc database (JunGeng/Microbiota-D3), a genome-scale metabolic model of Streptococcus equinus: 6 reactions and 5 genes.

- L-aspartate + oxygen → hydrogen peroxide + 2-iminosuccinate + H+ in the system. L-aspartate oxidase (EC 1.4.3.16), encoded by WP_033153323.1. Rhea 25877; KEGG R00481, R00357.
- glycerone phosphate + 2-iminosuccinate → phosphate + quinolinate + 2 H2O in the system. quinolinate synthase (EC 2.5.1.72), encoded by WP_045798464.1. Rhea 25889; KEGG R04292.
- 2 H+ + 5-phospho-alpha-D-ribose 1-diphosphate + quinolinate → CO2 + beta-nicotinate D-ribonucleotide + diphosphate in the system. quinolinate phosphoribosyl transferase (decarboxylating);quinolinate phosphoribosyltransferase (decarboxylating);nicotinate-nucleotide pyrophosphorylase (EC 2.4.2.19), encoded by nadC. Rhea 12735; KEGG R03348.
- ATP + beta-nicotinate D-ribonucleotide + H+ → nicotinate adenine dinucleotide + diphosphate in the system. nicotinate mononucleotide adenylyltransferase;nicotinate-mononucleotide adenylyltransferase;nicotinamide mononucleotide adenylyltransferase;nicotinate nucleotide adenylyltransferase (EC 2.7.7.18), encoded by WP_021143041.1. Rhea 22861; KEGG R03005.
- ammonium + ATP + nicotinate adenine dinucleotide → AMP + NAD+ + diphosphate + H+ in the system. NAD+ synthetase, NH3-dependent (EC 6.3.1.5), encoded by WP_045798187.1. Rhea 21189; KEGG R00189.
- ATP + nicotinate adenine dinucleotide + L-glutamine + H2O → AMP + L-glutamate + NAD+ + diphosphate + H+ in the system. glutamine-dependent NAD(+) synthetase;glutamine-dependent NAD synthase;NAD synthetase (glutamine dependent);NAD+ synthetase, glutamine dependent (EC 6.3.5.1), encoded by WP_045798187.1. Rhea 24385; KEGG R00257.

Genes: WP_033153323.1, nadC, WP_045798464.1, WP_021143041.1, WP_045798187.1

Subsystem: NAD de novo biosynthesis I (from aspartate)